Histidine metabolism in an organism or community that the file does not name
Subsystem of iECW_1372 (pascalaldo/bigg_models_data), a genome-scale metabolic model of an organism or community that the file does not name. It holds 11 reactions and 10 genes.
The model file names no subsystems; reactions are grouped by the subsystem or pathway that their identifiers have in BiGG, VMH, KEGG or MetaCyc, so a group may be only a fragment of its pathway.

1. phosphoribosylpyrophosphate synthetase, EC 2.7.6.1
   ATP + alpha-D-Ribose 5-phosphate <-> AMP + H+ + 5-Phospho-alpha-D-ribose 1-diphosphate  (cytosol)
   Genes: ECW_m1293

2. ATP phosphoribosyltransferase, EC 2.4.2.17
   ATP + 5-Phospho-alpha-D-ribose 1-diphosphate -> Diphosphate + 1-(5-Phosphoribosyl)-ATP  (cytosol)
   Genes: ECW_m2179

3. phosphoribosyl-ATP pyrophosphatase, EC 3.6.1.31
   H2O + 1-(5-Phosphoribosyl)-ATP -> H+ + Diphosphate + 1-(5-Phosphoribosyl)-AMP  (cytosol)
   Genes: ECW_m2186

4. phosphoribosyl-AMP cyclohydrolase, EC 3.5.4.19
   H2O + 1-(5-Phosphoribosyl)-AMP -> 1-(5-Phosphoribosyl)-5-[(5-phosphoribosylamino)methylideneamino]imidazole-4-carboxamide  (cytosol)
   Genes: ECW_m2186

5. 1-(5-phosphoribosyl)-5-[(5-phosphoribosylamino)methylideneamino)imidazole-4-carboxamide isomerase, EC 5.3.1.16
   1-(5-Phosphoribosyl)-5-[(5-phosphoribosylamino)methylideneamino]imidazole-4-carboxamide <-> 5-[(5-phospho-1-deoxyribulos-1-ylamino)methylideneamino]-1-(5-phosphoribosyl)imidazole-4-carboxamide  (cytosol)
   Genes: ECW_m2184

6. Imidazole-glycerol-3-phosphate synthase, EC 2.4.2.-, 4.1.3.-, 4.3.2.
   L-Glutamine + 5-[(5-phospho-1-deoxyribulos-1-ylamino)methylideneamino]-1-(5-phosphoribosyl)imidazole-4-carboxamide -> 5-Amino-1-(5-Phospho-D-ribosyl)imidazole-4-carboxamide + D-erythro-1-(Imidazol-4-yl)glycerol 3-phosphate + L-Glutamate + H+  (cytosol)
   Genes: ECW_m2183 and ECW_m2185

7. imidazoleglycerol-phosphate dehydratase, EC 4.2.1.19
   D-erythro-1-(Imidazol-4-yl)glycerol 3-phosphate -> H2O + 3-(Imidazol-4-yl)-2-oxopropyl phosphate  (cytosol)
   Genes: ECW_m2182

8. histidinol-phosphate transaminase, EC 2.6.1.9
   L-Glutamate + 3-(Imidazol-4-yl)-2-oxopropyl phosphate -> 2-Oxoglutarate + L-Histidinol phosphate  (cytosol)
   Genes: ECW_m2181

9. histidinol-phosphatase, EC 3.1.3.15
   H2O + L-Histidinol phosphate -> L-Histidinol + Phosphate  (cytosol)
   Genes: ECW_m2182

10. histidinol dehydrogenase, EC 1.1.1.23
   H2O + L-Histidinol + 2 NAD+ -> 3 H+ + L-Histidine + 2 NADH  (cytosol)
   Genes: ECW_m2180

11. Imidazole acetaldeyde dehydrogenase, EC 1.2.1.3
   H2O + Imidazole-4-acetaldehyde + NAD+ -> 2 H+ + Imidazole-4-acetate + NADH  (cytosol)
   Genes: ECW_m2812

Genes: ECW_m2179, ECW_m2180, ECW_m2182, ECW_m2181, ECW_m2183, ECW_m2185, ECW_m2186, ECW_m2184, ECW_m1293, ECW_m2812